AGORA2 Escherichia coli P0302293 8: Glycolysis/gluconeogenesis
Organism: Escherichia coli P0302293 8
33 reactions and 42 genes.

reaction | equation | compartment | EC | gene rule | PMID
6-phospho-beta-glucosidase | H2O + Salicin 6-phosphate → 2-(Hydroxymethyl)phenol + D-Glucose 6-phosphate | cytosol | 3.2.1.86 | ECP03022938_RS03755 or ECP03022938_RS15235 or ECP03022938_RS08135 | -
alpha-D-Glucose 6-phosphate ketol-isomerase | D-Glucose 6-phosphate ⇌ beta-D-glucose 6-phosphate | cytosol | 5.3.1.9 | ECP03022938_RS02225 | -
beta-D-Glucose 6-phosphate ketol-isomerase | beta-D-glucose 6-phosphate ⇌ D-Fructose 6-phosphate | cytosol | 5.3.1.9 | ECP03022938_RS02225 | -
Phosphofructokinase | ATP + D-Fructose 6-phosphate → ADP + D-Fructose 1,6-bisphosphate + H+ | cytosol | 2.7.1.11 | 1116077.3.2039_23.peg or 1116077.3.4564_22.peg | -
Fructose-Bisphosphate Aldolase | D-Fructose 1,6-bisphosphate ⇌ Dihydroxyacetone phosphate + Glyceraldehyde 3-phosphate | cytosol | 4.1.2.13 | 1116077.3.2542_4.peg or 1116077.3.3442_5.peg | -
Triose-Phosphate Isomerase | Dihydroxyacetone phosphate ⇌ Glyceraldehyde 3-phosphate | cytosol | 5.3.1.1 | 1116077.3.4568_45.peg | -
Glyceraldehyde-3-Phosphate Dehydrogenase | Glyceraldehyde 3-phosphate + NAD+ + phosphate ⇌ 3-Phospho-D-glyceroyl phosphate + H+ + NADH | cytosol | 1.2.1.12, 1.2.1.59 | 1116077.3.2089_11.peg or 1116077.3.2125_11.peg | -
Acylphosphatase | 3-Phospho-D-glyceroyl phosphate + H2O → 3-Phospho-D-glycerate + H+ + phosphate | cytosol | 3.6.1.7 | ECP03022938_RS17880 | -
Phosphoglycerate Kinase | 3-Phospho-D-glycerate + ATP ⇌ 3-Phospho-D-glyceroyl phosphate + ADP | cytosol | 2.7.2.3 | 1116077.3.3443_30.peg | -
Phosphoglycerate Mutase | D-Glycerate 2-phosphate ⇌ 3-Phospho-D-glycerate | cytosol | 5.4.2.1, 5.4.2.11, 5.4.2.12 | 1116077.3.2834_33.peg or 1116077.3.5153_33.peg | -
Fructose-Bisphosphatase | D-Fructose 1,6-bisphosphate + H2O → D-Fructose 6-phosphate + phosphate | cytosol | 3.1.3.11 | 1116077.3.3452_10.peg or 1116077.3.4574_10.peg or 1116077.3.4890_8.peg | -
Glucose-6-Phosphate Isomerase | D-Glucose 6-phosphate ⇌ D-Fructose 6-phosphate | cytosol | 5.3.1.9 | 1116077.3.4671_27.peg | -
phosphoglucomutase | beta D-Glucose 1-phosphate ⇌ beta-D-glucose 6-phosphate | cytosol | 5.4.2.2 | ECP03022938_RS16015 | -
Phosphoglucomutase | D-Glucose 1-phosphate ⇌ D-Glucose 6-phosphate | cytosol | 5.4.2.2, 5.4.2.5, 5.4.2.8 | ECP03022938_RS19405 | -
Salicin 6 phosphate glucohydrolase | H2O + Salicin 6-phosphate → 2-(Hydroxymethyl)phenol + beta-D-glucose 6-phosphate | cytosol | 3.2.1.86 | ECP03022938_RS09030 or (ECP03022938_RS15235 or ECP03022938_RS08135 or ECP03022938_RS03755) | -
Arbutin 6-phosphate glucohydrolase | Arbutin 6-phosphate + H2O → D-Glucose 6-phosphate + Hydroquinone | cytosol | 3.2.1.86 | ECP03022938_RS08135 or ECP03022938_RS15235 or ECP03022938_RS03755 | -
Arbutin 6-phosphate glucohydrolase | Arbutin 6-phosphate + H2O → beta-D-glucose 6-phosphate + Hydroquinone | cytosol | 3.2.1.86 | ECP03022938_RS09030 or (ECP03022938_RS03755 or ECP03022938_RS15235 or ECP03022938_RS08135) | -
Acetyl Coenzyme A Synthetase | Acetate + ATP + CoA → Acetyl-CoA + AMP + Diphosphate | cytosol | 6.2.1.1 | ECP03022938_RS02010 | -
pyruvate dehydrogenase (dihydrolipoamide) reversible | S-Acetyldihydrolipoamide + CoA ⇌ Acetyl-CoA + dihydrolipoamide | cytosol | 2.3.1.12 | ECP03022938_RS22230 | -
pyruvate dehydrogenase (dihydrolipoamide dehydrogenase) | dihydrolipoamide + NAD+ → H+ + lipoamide + NADH | cytosol | 1.8.1.4 | ECP03022938_RS22225 or ECP03022938_RS22225 or ECP03022938_RS21145 | -
alcohol dehydrogenase (ethanol) | Ethanol + NAD+ ⇌ Acetaldehyde + H+ + NADH | cytosol | 1.1.1.1, 1.1.1.71 | ECP03022938_RS04440 or ECP03022938_RS01045 or ECP03022938_RS15740 or ECP03022938_RS16395 or ECP03022938_RS21000 | -
6-phospho-beta-glucosidase | 6-Phospho-beta-D-glucosyl-(1,4)-D-glucose + H2O → D-Glucose 6-phosphate + D-glucose | cytosol | 3.2.1.86 | ECP03022938_RS03755 or ECP03022938_RS08135 or ECP03022938_RS15235 | -
aldose 1-epimerase (glucose), reversible | beta D-glucose ⇌ D-glucose | cytosol | 5.1.3.3 | ECP03022938_RS10770 | -
Hexokinase (D-Glucose:ATP) | ATP + D-glucose → ADP + D-Glucose 6-phosphate + H+ | cytosol | 2.7.1.1, 2.7.1.2 | ECP03022938_RS10885 | -
Enolase | D-Glycerate 2-phosphate ⇌ H2O + Phosphoenolpyruvate | cytosol | 4.2.1.11 | 1116077.3.3281_3.peg | -
Pyruvate Kinase | ADP + H+ + Phosphoenolpyruvate → ATP + Pyruvate | cytosol | 2.7.1.40 | 1116077.3.1990_36.peg or 1116077.3.2267_36.peg | -
L-Lactate Dehydrogenase | L-lactate + NAD+ ⇌ H+ + NADH + Pyruvate | cytosol | 1.1.1.27 | ECP03022938_RS04345 | -
phosphoenolpyruvate synthase | ATP + H2O + Pyruvate → AMP + 2 H+ + Phosphoenolpyruvate + phosphate | cytosol | 2.7.9.2 | ECP03022938_RS14535 | -
fructose-1-phosphate kinase | ATP + D-Fructose 1-phosphate → ADP + D-Fructose 1,6-bisphosphate + H+ | cytosol | 2.7.1.56 | ECP03022938_RS11835 and unknown gene | -
Glucose-1-phosphatase, irreversible | D-Glucose 1-phosphate + H2O → D-glucose + phosphate | cytosol | - | ECP03022938_RS17720 | -
glucose-1-phosphate adenylyltransferase | ATP + D-Glucose 1-phosphate + H+ → ADP alpha-D-glucoside(2-) + Diphosphate | cytosol | 2.7.7.27 | ECP03022938_RS05370 and unknown gene | -
ATPD-glucose 6-phosphotransferase | ATP + beta D-glucose → ADP + beta-D-glucose 6-phosphate + H+ | cytosol | 2.7.1.1 | ECP03022938_RS10885 | -
Phosphofructokinase | ATP + D-Tagatose 6-phosphate → ADP + H+ + D-Tagatose 1,6-biphosphate | cytosol | 2.7.1.11 | (ECP03022938_RS11835 and unknown gene) or ECP03022938_RS02760 | -